# Pyruvate metabolism - Listeria monocytogenes WSLC1042 (serotype 4b)
KEGG pathway lmox00620
Organism: Listeria monocytogenes WSLC1042 (serotype 4b) (Prokaryotes > Bacteria > Bacilli > Listeria)
Projected from a reference pathway through KEGG orthologs, so not all of it need apply to this organism.
Class: Metabolism > Carbohydrate metabolism

Pyruvate oxidation, pyruvate => acetyl-CoA (module M00307, complete in this genome)
1) Pyruvate + Thiamin diphosphate => 2-(alpha-Hydroxyethyl)thiamine diphosphate. Pyruvate + Thiamin diphosphate <=> 2-(alpha-Hydroxyethyl)thiamine diphosphate + CO2 (R00014, EC 1.2.4.1). Catalysed by pyruvate dehydrogenase E1 component subunit alpha: AX24_02660; pyruvate dehydrogenase E1 component subunit beta: AX24_02665.
2) 2-(alpha-Hydroxyethyl)thiamine diphosphate + Enzyme N6-(lipoyl)lysine <=> [Dihydrolipoyllysine-residue acetyltransferase] S-acetyldihydrolipoyllysine + Thiamin diphosphate (R03270, EC 1.2.4.1). Catalysed by pyruvate dehydrogenase E1 component subunit alpha: AX24_02660; pyruvate dehydrogenase E1 component subunit beta: AX24_02665.
3) [Dihydrolipoyllysine-residue acetyltransferase] S-acetyldihydrolipoyllysine <=> Acetyl-CoA + Enzyme N6-(dihydrolipoyl)lysine. Acetyl-CoA + Enzyme N6-(dihydrolipoyl)lysine <=> CoA + [Dihydrolipoyllysine-residue acetyltransferase] S-acetyldihydrolipoyllysine (R02569, EC 2.3.1.12). Catalysed by pyruvate dehydrogenase E2 component (dihydrolipoyllysine-residue acetyltransferase): AX24_02670.
- Alternative to steps 1-3: Pyruvate => Acetyl-CoA. Pyruvate + CoA + NAD+ <=> Acetyl-CoA + CO2 + NADH + H+ (R00209, EC 1.2.1.104). Catalysed by pyruvate dehydrogenase E1 component subunit alpha: AX24_02660; pyruvate dehydrogenase E1 component subunit beta: AX24_02665; dihydrolipoyl dehydrogenase: AX24_02675, AX24_04315; pyruvate dehydrogenase E2 component (dihydrolipoyllysine-residue acetyltransferase): AX24_02670. Alternatively: 2 Reduced ferredoxin + Acetyl-CoA + CO2 + 2 H+ <=> 2 Oxidized ferredoxin + Pyruvate + CoA (R01196, EC 1.2.7.1). Catalysed by pyruvate-ferredoxin/flavodoxin oxidoreductase: AX24_01450. Alternatively: Pyruvate + CoA + Oxidized flavodoxin <=> Acetyl-CoA + CO2 + Reduced flavodoxin (R10866, EC 1.2.8.1). Catalysed by pyruvate-ferredoxin/flavodoxin oxidoreductase: AX24_01450.
4) Enzyme N6-(dihydrolipoyl)lysine <=> Enzyme N6-(lipoyl)lysine. Enzyme N6-(dihydrolipoyl)lysine + NAD+ <=> Enzyme N6-(lipoyl)lysine + NADH + H+ (R07618, EC 1.8.1.4). Catalysed by dihydrolipoyl dehydrogenase: AX24_02675, AX24_04315.

Phosphate acetyltransferase-acetate kinase pathway, acetyl-CoA => acetate (module M00579, complete in this genome)
1) Acetyl-CoA <=> Acetyl phosphate. Acetyl-CoA + Orthophosphate <=> CoA + Acetyl phosphate (R00230, EC 2.3.1.8). Catalysed by phosphate acetyltransferase: eutD (AX24_08375).
2) Acetyl phosphate <=> Acetate. ATP + Acetate <=> ADP + Acetyl phosphate (R00315, EC 2.7.2.1). Catalysed by acetate kinase: AX24_05430, AX24_03210.

Further reactions
- Pyruvate <=> Phosphoenolpyruvate. ATP + Pyruvate + Orthophosphate <=> AMP + Phosphoenolpyruvate + Diphosphate (R00206, EC 2.7.9.1). Catalysed by pyruvate, orthophosphate dikinase: AX24_07100.
- Phosphoenolpyruvate => Pyruvate. ATP + Pyruvate <=> ADP + Phosphoenolpyruvate (R00200, EC 2.7.1.40). Catalysed by pyruvate kinase: AX24_05370.
- Pyruvate => Acetyl phosphate. Pyruvate + Orthophosphate + Oxygen <=> Acetyl phosphate + Hydrogen peroxide + CO2 (R00207, EC 1.2.3.3). Catalysed by pyruvate oxidase: AX24_00970.
- Acetyl phosphate => Acetate. Acetyl phosphate + H2O <=> Acetate + Orthophosphate (R00317, EC 3.6.1.7). Catalysed by acylphosphatase: AX24_04380.
- Acetyl-CoA + Formate <=> Pyruvate. Acetyl-CoA + Formate <=> CoA + Pyruvate (R00212, EC 2.3.1.54). Catalysed by formate C-acetyltransferase: AX24_04515, AX24_07360.
- Acetate <=> Acetyl adenylate. ATP + Acetate <=> Diphosphate + Acetyl adenylate (R00316, EC 6.2.1.1). Catalysed by acetyl-CoA synthetase: AX24_11700.
- Acetyl adenylate <=> Acetyl-CoA. Acetyl adenylate + CoA <=> AMP + Acetyl-CoA (R00236, EC 6.2.1.1). Catalysed by acetyl-CoA synthetase: AX24_11700.
- Acetyl-CoA => Acetoacetyl-CoA. 2 Acetyl-CoA <=> CoA + Acetoacetyl-CoA (R00238, EC 2.3.1.9). Catalysed by acetyl-CoA C-acetyltransferase: AX24_04555.
- (S)-Malate <=> Pyruvate. (S)-Malate + NAD+ <=> Pyruvate + CO2 + NADH + H+ (R00214, EC 1.1.1.38). Catalysed by malate dehydrogenase (oxaloacetate-decarboxylating): AX24_07350.
- Pyruvate => Oxaloacetate. ATP + Pyruvate + HCO3- <=> ADP + Orthophosphate + Oxaloacetate (R00344, EC 6.4.1.1). Catalysed by pyruvate carboxylase: AX24_02755.
- Acetyl-CoA => Malonyl-CoA. ATP + Acetyl-CoA + HCO3- <=> ADP + Orthophosphate + Malonyl-CoA (R00742, EC 6.4.1.2). Catalysed by acetyl-CoA carboxylase, biotin carboxylase subunit: AX24_04245; acetyl-CoA carboxylase carboxyl transferase subunit alpha: AX24_05385; acetyl-CoA carboxylase carboxyl transferase subunit beta: AX24_05390; acetyl-CoA carboxylase biotin carboxyl carrier protein: AX24_04240.
- Acetyl-CoA <=> Acetate. Acetyl-CoA + Propanoate <=> Acetate + Propanoyl-CoA (R00928, EC 2.8.3.1). Catalysed by propionate CoA-transferase: AX24_08765.
- Acetyl-CoA => alpha-Isopropylmalate. alpha-Isopropylmalate + CoA <=> Acetyl-CoA + 3-Methyl-2-oxobutanoic acid + H2O (R01213, EC 2.3.3.13). Catalysed by 2-isopropylmalate synthase: AX24_07700.
- Phosphoenolpyruvate => Pyruvate. Nucleoside triphosphate + Pyruvate <=> NDP + Phosphoenolpyruvate (R02320, EC 2.7.1.40). Catalysed by pyruvate kinase: AX24_05370.
- (S)-Malate <=> Fumarate. (S)-Malate <=> Fumarate + H2O (R01082, EC 4.2.1.2). Catalysed by fumarate hydratase, class II: AX24_09225.
- (S)-Lactate <=> Pyruvate. (S)-Lactate + NAD+ <=> Pyruvate + NADH + H+ (R00703, EC 1.1.1.27). Catalysed by L-lactate dehydrogenase: AX24_13660, ldh (AX24_05175), AX24_05905.
- Acetaldehyde <=> Acetyl-CoA. Acetaldehyde + CoA + NAD+ <=> Acetyl-CoA + NADH + H+ (R00228, EC 1.2.1.10). Catalysed by acetaldehyde dehydrogenase (acetylating): AX24_03280; acetaldehyde dehydrogenase / alcohol dehydrogenase: AX24_05715.
- Ethanol <=> Acetaldehyde. Ethanol + NAD+ <=> Acetaldehyde + NADH + H+ (R00754, EC 1.1.1.1). Catalysed by acetaldehyde dehydrogenase / alcohol dehydrogenase: AX24_05715.
- (R)-S-Lactoylglutathione => (R)-Lactate. (R)-S-Lactoylglutathione + H2O <=> Glutathione + (R)-Lactate (R01736, EC 3.1.2.6). Catalysed by hydroxyacylglutathione hydrolase: AX24_08740.
- Methylglyoxal <=> (S)-Lactaldehyde. (S)-Lactaldehyde + NADP+ <=> Methylglyoxal + NADPH + H+ (R02260, EC 1.1.1.283). Catalysed by methylglyoxal/glyoxal reductase: AX24_01430.
- (R)-S-Lactoylglutathione <=> Methylglyoxal. (R)-S-Lactoylglutathione <=> Glutathione + Methylglyoxal (R02530, EC 4.4.1.5). Catalysed by lactoylglutathione lyase: AX24_14850, AX24_08745, AX24_02875, AX24_07105.

Compounds on the reference map, across all species
Pyruvate; Acetyl-CoA; Acetate; Oxaloacetate; Succinate; Formate; Thiamin diphosphate; Phosphoenolpyruvate; Malonyl-CoA; Acetaldehyde; Fumarate; (S)-Malate; (S)-Lactate; Acetyl phosphate; (R)-Lactate; Acetoacetyl-CoA; (S)-Lactaldehyde; Ethanol; Methylglyoxal; (R)-Lactaldehyde; (R)-2-Hydroxybutane-1,2,4-tricarboxylate; (R)-2-Ethylmalate; alpha-Isopropylmalate; Acetylenedicarboxylate; (R)-S-Lactoylglutathione; 2-Hydroxyethylenedicarboxylate; 2-(alpha-Hydroxyethyl)thiamine diphosphate; Acetyl adenylate; 2-Propylmalate; Enzyme N6-(lipoyl)lysine; Enzyme N6-(dihydrolipoyl)lysine; [Dihydrolipoyllysine-residue acetyltransferase] S-acetyldihydrolipoyllysine

Modules complete in this genome
- Phosphate acetyltransferase-acetate kinase pathway, acetyl-CoA => acetate (M00579)
- Pyruvate oxidation, pyruvate => acetyl-CoA (M00307)

Related pathways
- Glycolysis / Gluconeogenesis; Citrate cycle (TCA cycle); Fatty acid biosynthesis; Alanine, aspartate and glutamate metabolism; Glycine, serine and threonine metabolism; Valine, leucine and isoleucine biosynthesis; Lysine biosynthesis; Glyoxylate and dicarboxylate metabolism; Propanoate metabolism; Butanoate metabolism; Nicotinate and nicotinamide metabolism
